A KEGG organism pathway
Organism: Escherichia coli O150:H5 SE15 (commensal) (Prokaryotes > Bacteria > Enterobacteria > Escherichia)
Derived from the reference map by orthology, which does not show that the pathway is active here.

## Reactions
* Geraniol => Geranial. Geraniol + NADP+ <=> Geranial + NADPH + H+ (R03581, EC 1.1.1.183). Catalysed by alcohol/geraniol dehydrogenase (NADP+): ECSF_4157.
* 7-Methyl-3-oxo-6-octenoyl-CoA => 5-Methylhex-4-enoyl-CoA. 7-Methyl-3-oxo-6-octenoyl-CoA + CoA <=> 5-Methylhex-4-enoyl-CoA + Acetyl-CoA (R08091, EC 2.3.1.16). Catalysed by acetyl-CoA acyltransferase: ECSF_2218, ECSF_3702.
* (2E)-5-Methylhexa-2,4-dienoyl-CoA => 3-Hydroxy-5-methylhex-4-enoyl-CoA. (2E)-5-Methylhexa-2,4-dienoyl-CoA + H2O <=> 3-Hydroxy-5-methylhex-4-enoyl-CoA (R08093, EC 4.2.1.17). Catalysed by 3-hydroxyacyl-CoA dehydrogenase / enoyl-CoA hydratase / 3-hydroxybutyryl-CoA epimerase: ECSF_2217; 3-hydroxyacyl-CoA dehydrogenase / enoyl-CoA hydratase / 3-hydroxybutyryl-CoA epimerase / enoyl-CoA isomerase: ECSF_3703.
* 3-Hydroxy-5-methylhex-4-enoyl-CoA => 5-Methyl-3-oxo-4-hexenoyl-CoA. 3-Hydroxy-5-methylhex-4-enoyl-CoA + NAD+ <=> 5-Methyl-3-oxo-4-hexenoyl-CoA + NADH + H+ (R08094, EC 1.1.1.35). Catalysed by 3-hydroxyacyl-CoA dehydrogenase / enoyl-CoA hydratase / 3-hydroxybutyryl-CoA epimerase: ECSF_2217; 3-hydroxyacyl-CoA dehydrogenase / enoyl-CoA hydratase / 3-hydroxybutyryl-CoA epimerase / enoyl-CoA isomerase: ECSF_3703.
* 5-Methyl-3-oxo-4-hexenoyl-CoA => 3-Methylcrotonyl-CoA. 5-Methyl-3-oxo-4-hexenoyl-CoA + CoA <=> 3-Methylcrotonyl-CoA + Acetyl-CoA (R08095, EC 2.3.1.16). Catalysed by acetyl-CoA acyltransferase: ECSF_2218, ECSF_3702.
* cis-2-Methyl-5-isopropylhexa-2,5-dienoyl-CoA => 3-Hydroxy-2,6-dimethyl-5-methylene-heptanoyl-CoA. cis-2-Methyl-5-isopropylhexa-2,5-dienoyl-CoA + H2O <=> 3-Hydroxy-2,6-dimethyl-5-methylene-heptanoyl-CoA (R06411, EC 4.2.1.17). Catalysed by 3-hydroxyacyl-CoA dehydrogenase / enoyl-CoA hydratase / 3-hydroxybutyryl-CoA epimerase: ECSF_2217; 3-hydroxyacyl-CoA dehydrogenase / enoyl-CoA hydratase / 3-hydroxybutyryl-CoA epimerase / enoyl-CoA isomerase: ECSF_3703.
* trans-2-Methyl-5-isopropylhexa-2,5-dienoyl-CoA => 3-Hydroxy-2,6-dimethyl-5-methylene-heptanoyl-CoA. trans-2-Methyl-5-isopropylhexa-2,5-dienoyl-CoA + H2O <=> 3-Hydroxy-2,6-dimethyl-5-methylene-heptanoyl-CoA (R06412, EC 4.2.1.17). Catalysed by 3-hydroxyacyl-CoA dehydrogenase / enoyl-CoA hydratase / 3-hydroxybutyryl-CoA epimerase: ECSF_2217; 3-hydroxyacyl-CoA dehydrogenase / enoyl-CoA hydratase / 3-hydroxybutyryl-CoA epimerase / enoyl-CoA isomerase: ECSF_3703.
* Nerol => cis-Citral. Nerol + NADP+ <=> cis-Citral + NADPH + H+ (R08083, EC 1.1.1.183). Catalysed by alcohol/geraniol dehydrogenase (NADP+): ECSF_4157.

The pathway described above: Pinene, camphor and geraniol degradation - Escherichia coli O150:H5 SE15 (commensal)
KEGG pathway ese00907
Class: Metabolism > Metabolism of terpenoids and polyketides
